Cardiolipin Biosynthesis CL(22:6(4Z,7Z,10Z,13Z,16Z,19Z)/16:0/22:5(4Z,7Z,10Z,13Z,16Z)/16:0) (SMP0684037)

Organism: Rattus norvegicus
Category: Metabolite Pathway / Metabolic

Summary
Cardiolipin (CL) is an important component of the inner mitochondrial membrane where it constitutes about 20% of the total lipid composition. It is essential for the optimal function of numerous enzymes that are involved in mitochondrial energy metabolism (Wikipedia). Cardiolipin biosynthesis occurs mainly in the mitochondria, but there also exists an alternative synthesis route for CDP-diacylglycerol that takes place in the endoplasmic reticulum. This second route may supplement this pathway. All membrane-localized enzymes are coloured dark green in the image. First, dihydroxyacetone phosphate (or glycerone phosphate) from glycolysis is used by the cytosolic enzyme glycerol-3-phosphate dehydrogenase [NAD(+)] to synthesize sn-glycerol 3-phosphate. Second, the mitochondrial outer membrane enzyme glycerol-3-phosphate acyltransferase esterifies an acyl-group to the sn-1 position of sn-glycerol 3-phosphate to form 1-acyl-sn-glycerol 3-phosphate (lysophosphatidic acid or LPA). Third, the enzyme 1-acyl-sn-glycerol-3-phosphate acyltransferase converts LPA into phosphatidic acid (PA or 1,2-diacyl-sn-glycerol 3-phosphate) by esterifying an acyl-group to the sn-2 position of the glycerol backbone. PA is then transferred to the inner mitochondrial membrane to continue cardiolipin synthesis. Fourth, magnesium-dependent phosphatidate cytidylyltransferase catalyzes the conversion of PA into CDP-diacylglycerol. Fifth, CDP-diacylglycerol--glycerol-3-phosphate 3-phosphatidyltransferase synthesizes phosphatidylglycerophosphate (PGP). Sixth, phosphatidylglycerophosphatase and protein-tyrosine phosphatase dephosphorylates PGP to form phosphatidylglycerol (PG). Last, cardiolipin synthase catalyzes the synthesis of cardiolipin by transferring a phosphatidyl group from a second CDP-diacylglycerol to PG. It requires a divalent metal cation cofactor.

References
PMID 15057822, PMID 22673903, PMID 15489334, PMID 15632090